AGORA2 Clostridium sp M62 1: Methionine and cysteine metabolism
Organism: Clostridium sp M62 1
14 reactions and 18 genes.

- S-Adenosyl-L-homocysteine + H2O <-> Adenine + S-Ribosyl-L-homocysteine in the cytosol. S-adenosylhomocysteine nucleosidase reversible (EC 3.2.2.9), encoded by 411486.3.peg.1742 or 411486.3.peg.2118. MetaNetX MNXR579.
- S-Ribosyl-L-homocysteine -> 4,5-dihydroxy-2,3-pentanedione + L-homocysteine in the cytosol. S-ribosylhomocysteine cleavage enzyme (EC 4.4.1.21), encoded by 411486.3.peg.2971. MetaNetX MNXR4623.
- O-Acetyl-L-homoserine + Reduced thioredoxin + thiosulfate(2-) <-> Acetate + H+ + L-homocysteine + Sulfite + Oxidized thioredoxin in the cytosol. O-Acetyl-L-homoserine acetate-lyase (EC 2.5.1.49), encoded by 411486.3.peg.166. MetaNetX MNXR93985.
- O-Acetyl-L-serine + Reduced thioredoxin + thiosulfate(2-) <-> Acetate + L-cysteine + H+ + Sulfite + Oxidized thioredoxin in the cytosol. cysteine synthase (Thiosulfate) (EC 2.5.1.47), encoded by 411486.3.peg.1725. MetaNetX MNXR82091.
- L-homocysteine + L-serine -> L-cystathionine + H2O in the cytosol. Cystathionine Beta-Synthase (EC 4.2.1.22), encoded by 411486.3.1725_5.peg. Rhea 10115; KEGG R01290; MetaNetX MNXR97019.
- L-cystathionine + H2O -> L-homocysteine + Ammonium + Pyruvate in the cytosol. cystathionine b-lyase (EC 4.4.1.8), encoded by 411486.3.2014_18.peg. MetaNetX MNXR93712.
- 5-Methyltetrahydrofolate + L-homocysteine -> H+ + L-methionine + 5,6,7,8-Tetrahydrofolate in the cytosol. Methionine Synthase (EC 2.1.1.13), encoded by 411486.3.2505.peg. Rhea 11175; KEGG R00946; MetaNetX MNXR101481.
- ATP + H2O + L-methionine -> S-Adenosyl-L-methionine + phosphate + Diphosphate in the cytosol. Methionine Adenosyltransferase (EC 2.5.1.6), encoded by 411486.3.peg.3251. Rhea 21083; KEGG R00177; MetaNetX MNXR101407.
- O-Acetyl-L-homoserine + Hydrogen sulfide -> Acetate + H+ + L-homocysteine in the cytosol. O-acetylhomoserine (thiol)-lyase (EC 2.5.1.49), encoded by 411486.3.166.peg. MetaNetX MNXR30666.
- L-homoserine + Succinyl-CoA -> CoA + O-Succinyl-L-homoserine in the cytosol. homoserine O-succinyltransferase (EC 2.3.1.46), encoded by 411486.3.3292.peg or 411486.3.3296.peg. MetaNetX MNXR3051.
- Hydrogen sulfide + O-Succinyl-L-homoserine -> H+ + L-homocysteine + Succinate in the cytosol. O-succinylhomoserine lyase (H2S), irreversible (EC 4.2.99.9), encoded by 411486.3.peg.166. MetaNetX MNXR32404.
- Acetyl-CoA + L-serine -> O-Acetyl-L-serine + CoA in the cytosol. Serine acetyltransferase (EC 2.3.1.30), encoded by 411486.3.2975_4.peg or 411486.3.3225_1.peg. MetaNetX MNXR4808.
- O-Acetyl-L-serine + Hydrogen sulfide -> Acetate + L-cysteine + H+ in the cytosol. cysteine synthase (EC 2.5.1.47), encoded by 411486.3.1725_5.peg. MetaNetX MNXR30965.
- L-serine -> Ammonium + Pyruvate in the cytosol. L-Serine Ammonia-Lyase Ec:4.3.1.17, encoded by (411486.3.peg.1527 and 411486.3.peg.1528) or (411486.3.peg.2745 and 411486.3.peg.2746). MetaNetX MNXR84190.

Genes: 411486.3.peg.1742, 411486.3.peg.2118, 411486.3.166.peg, 411486.3.peg.166, 411486.3.1725_5.peg, 411486.3.peg.1725, 411486.3.2014_18.peg, 411486.3.3292.peg, 411486.3.3296.peg, 411486.3.peg.3251, 411486.3.2505.peg, 411486.3.peg.2971, 411486.3.2975_4.peg, 411486.3.3225_1.peg, 411486.3.peg.1527, 411486.3.peg.1528, 411486.3.peg.2745, 411486.3.peg.2746